One subsystem of AGORA2 Staphylococcus aureus subsp aureus IS 88, a genome-scale metabolic model of Staphylococcus aureus subsp aureus IS 88, version 2.01: 11 reactions and 11 genes.

1. acyl-carrier protein synthase, EC 2.7.8.7
   apoprotein + CoA → acyl carrier protein + H+ + adenosine 3,5-bismonophosphate(4-)  (cytosol)
   Genes: IS88_RS13185
   MetaNetX MNXR81542

2. 3-methyl-2-oxobutanoate hydroxymethyltransferase, EC 2.1.2.11
   3-methyl-2-oxobutanoate + H2O + 5,10-Methylenetetrahydrofolate → 2-Dehydropantoate + 5,6,7,8-Tetrahydrofolate  (cytosol)
   Genes: 904778.3.1746.peg
   MetaNetX MNXR3626

3. 2-dehydropantoate 2-reductase, EC 1.1.1.169
   2-Dehydropantoate + H+ + NADPH → NADP+ + (R)-Pantoate  (cytosol)
   Genes: 904778.3.1747.peg or 904778.3.508.peg

4. pantothenate synthase, EC 6.3.2.1
   beta-alanine + ATP + (R)-Pantoate → AMP + H+ + (R)-Pantothenate + Diphosphate  (cytosol)
   Genes: 904778.3.1745.peg
   MetaNetX MNXR4088

5. Pantothenate Kinase, EC 2.7.1.33
   ATP + (R)-Pantothenate → D-4-Phosphopantothenate + ADP + H+  (cytosol)
   Genes: 904778.3.353_8.peg
   Rhea 16376; KEGG R03018; MetaNetX MNXR103050

6. Phosphopantothenate-Cysteine Ligase, EC 6.3.2.-, 6.3.2.5
   D-4-Phosphopantothenate + ATP + L-cysteine → N-((R)-4-Phosphopantothenoyl)-L-cysteine + AMP + H+ + Diphosphate  (cytosol)
   Genes: IS88_RS10930
   Rhea 25159; KEGG R04230; MetaNetX MNXR103120

7. Phosphopantothenoylcysteine Decarboxylase, EC 4.1.1.36
   N-((R)-4-Phosphopantothenoyl)-L-cysteine + H+ → CO2 + Pantetheine 4-phosphate  (cytosol)
   Genes: 904778.3.1289.peg or 904778.3.262.peg
   Rhea 16796; KEGG R03269; MetaNetX MNXR103098

8. Phosphopantetheine Adenylyltransferase (Ec 2.7.7.3)
   ATP + H+ + Pantetheine 4-phosphate → Dephospho-CoA + Diphosphate  (cytosol)
   Genes: 904778.3.1378_15.peg
   MetaNetX MNXR4514

9. Dephospho Coenzyme A Kinase, EC 2.7.1.24
   ATP + Dephospho-CoA → ADP + CoA + H+  (cytosol)
   Genes: 904778.3.2183_12.peg
   Rhea 18248; KEGG R00130; MetaNetX MNXR97762

10. ATP:Pantothenate 4-Phosphotransferase, EC 2.7.1.33
   ATP + pantetheine ⇌ ADP + H+ + Pantetheine 4-phosphate  (cytosol)
   Genes: 904778.3.353_8.peg
   MetaNetX MNXR5843

11. (R)-4-Phosphopantothenate:L-Cysteine Ligase Ec:6.3.2.5
   D-4-Phosphopantothenate + CTP + L-cysteine → N-((R)-4-Phosphopantothenoyl)-L-cysteine + CMP + H+ + Diphosphate  (cytosol)
   Genes: 904778.3.1289.peg
   MetaNetX MNXR4400

Subsystem: CoA synthesis